One subsystem of 1262767.0 (lanl/friendlyNets), a genome-scale metabolic model of Catenibacterium sp. CAG:290: 11 reactions and 6 genes.
The model file names no subsystems; reactions are grouped by the subsystem or pathway that their identifiers have in BiGG, VMH, KEGG or MetaCyc, so a group may be only a fragment of its pathway.

reaction | equation | compartment | EC | gene rule | PMID
1-Deoxy-D-xylulose-5-phosphate isomeroreductase | 2-C-methyl-D-erythritol4-phosphate + NADP <-> 1-deoxy-D-xylulose5-phosphate + NADPH + H+ | cytosol | 1.1.1.267 | CDE27726.1 | -
CTP: 2-C-Methyl-D-erythritol 4-phosphate cytidylyltransferase | CTP + 2-C-methyl-D-erythritol4-phosphate -> PPi + 4--cytidine5-diphospho-2-C-methyl-D-erythritol | cytosol | 2.7.7.60 | CDE27424.1 | -
ATP:4-(Cytidine 5'-diphospho)-2-C-methyl-D-erythritol 2-phosphotransferase | 4--cytidine5-diphospho-2-C-methyl-D-erythritol + ATP -> ADP + H+ + 2-phospho-4--cytidine5-diphospho-2-C-methyl-D-erythritol | cytosol | 2.7.1.148 | CDE28058.1 | -
2-Phospho-4-(cytidine 5'-diphospho)-2-C-methyl-D-erythritol CMP-lyase (cyclizing) | 2-phospho-4--cytidine5-diphospho-2-C-methyl-D-erythritol <-> 2-C-methyl-D-erythritol2-4-cyclodiphosphate + CMP | cytosol | 4.6.1.12 | CDE28231.1 | -
(E)-4-hydroxy-3-methylbut-2-en-1-yl-diphosphate:oxidized ferredoxinoxidoreductase (hydrating) | 2 H+ + 2-C-methyl-D-erythritol2-4-cyclodiphosphate + 2 Reducedferredoxin -> H2O + 1-Hydroxy-2-methyl-2-butenyl 4-diphosphate + 2 Oxidizedferredoxin | cytosol | 1.17.7.1 | - | -
1-hydroxy-2-methyl-2-(E)-butenyl 4-diphosphate reductase (dmpp) | 1-Hydroxy-2-methyl-2-butenyl 4-diphosphate + NADH + H+ -> DMAPP + H2O + NAD | cytosol | 1.17.1.2 | CDE28098.1 | -
Dimethylallyl-diphosphate:isopentenyl-diphosphate | Isopentenyldiphosphate + DMAPP -> PPi + H+ + Geranyldiphosphate | cytosol | 2.5.1.1 | - | -
Geranyl-diphosphate:isopentenyl-diphosphate geranyltrans-transferase | Geranyldiphosphate + Isopentenyldiphosphate -> PPi + H+ + Farnesyldiphosphate | cytosol | 2.5.1.10 | CDE27761.1 | -
(2E,6E)-farnesyl-diphosphate:isopentenyl-diphosphate farnesyltranstransferase (adding 4 isopentenyl units) | 4 Isopentenyldiphosphate + Farnesyldiphosphate -> 4 PPi + 4 H+ + all-trans-Heptaprenyl diphosphate | cytosol | 2.5.1.30 | - | -
isopentenyl-diphosphate:NAD(P)+ oxidoreductase | NADPH + H+ + 1-Hydroxy-2-methyl-2-butenyl 4-diphosphate -> H2O + NADP + Isopentenyldiphosphate | cytosol | 1.17.1.2 | CDE28098.1 | -
(2E,6E)-farnesyl-diphosphate:isopentenyl-diphosphate cistransferase (adding 8 isopentenyl units) | 7 Isopentenyldiphosphate + trans,trans,cis-Geranylgeranyl diphosphate -> 7 PPi + 7 H+ + Bactoprenyl diphosphate | cytosol | 2.5.1.31 | - | -

Subsystem: Terpenoid backbone biosynthesis